Gut microbiome atlas model msp_0381: Fructose and mannose metabolism
Organism: Alistipes senegalensis (metagenomic species pangenome msp_0381)
12 reactions.
The model file names no subsystems; reactions are grouped by the subsystem or pathway that their identifiers have in BiGG, VMH, KEGG or MetaCyc, so a group may be only a fragment of its pathway.

reaction | equation | compartment | EC | gene rule | PMID
L-Fuculose-1-phosphate lactaldehyde-lyase | L-Fuculose1-phosphate <-> Glycerone-phosphate + L-Lactaldehyde | cytosol | 4.1.2.17 | - | -
L-Rhamnulose-1-phosphate lactaldehyde-lyase | L-Rhamnulose 1-phosphate <-> Glycerone-phosphate + L-Lactaldehyde | cytosol | 4.1.2.19 | - | -
L-Rhamnose ketol-isomerase | L-Rhamnose <-> L-Rhamnulose | cytosol | 5.3.1.14 | - | -
ATP:L-rhamnulose 1-phosphotransferase | ATP + L-Rhamnulose <-> ADP + L-Rhamnulose 1-phosphate | cytosol | 2.7.1.5 | - | -
L-Fucose ketol-isomerase | L-Fucose <-> L-Fuculose | cytosol | 5.3.1.25 | - | -
Protein-N(pai)-phosphohistidine:sugar N(pai)-phosphotransferase | H+ + D-Mannose + Protein N-pros-phosphohistidine -> D-mannose-6-phosphate + Protein histidine | cytosol | 2.7.1.69 | - | -
D-Mannose 6-phosphate 1,6-phosphomutase | D-mannose-6-phosphate <-> D-Mannose1-phosphate | cytosol | 5.4.2.8 | - | -
GTP:alpha-D-mannose-1-phosphate guanylyltransferase | GTP + D-Mannose1-phosphate <-> PPi + GDP-mannose | cytosol | 2.7.7.13 | - | -
GDPmannose 4,6-hydro-lyase | GDP-mannose -> H2O + GDP-4-dehydro-D-rhamnose | cytosol | 4.2.1.47 | - | -
Protein-N(pai)-phosphohistidine:sugar N(pai)-phosphotransferase | H+ + D-Fructose + Protein N-pros-phosphohistidine -> D-fructose-1-phosphate + Protein histidine | cytosol | 2.7.1.69 | - | -
D-Fructose 1-phosphate D-glyceraldehyde-3-phosphate-lyase | D-fructose-1-phosphate -> Glycerone-phosphate + D-Glyceraldehyde | cytosol | 4.1.2.13 | - | -
Protein-N(pai)-phosphohistidine:sugar N(pai)-phosphotransferase | H+ + Sorbitol + Protein N-pros-phosphohistidine -> Sorbitol 6-phosphate + Protein histidine | cytosol | 2.7.1.69 | - | -